AGORA2 Escherichia coli MS 196 1: Transport, periplasmatic (part 3 of 6)
Organism: Escherichia coli MS 196 1
1161 reactions.

381. Copper export via ATPase, periplasmatic (Cut1pp)
   ATP [cytosol] + Cu2+ [cytosol] + Water [cytosol] -> ADP [cytosol] + Cu2+ [periplasm] + proton [cytosol] + hydrogenphosphate [cytosol]

382. cerivastatin-M1-glucuronide diffusion extracellular to periplasm (CVM1GLUCtex)
   cerivastatin-M1-glucuronide [extracellular space] <-> cerivastatin-M1-glucuronide [periplasm]

383. Glucuronate transport in via proton symport cerivastatin-M1-glucuronide, periplasmatic (CVM1GLUCt2pp)
   cerivastatin-M1-glucuronide [periplasm] + proton [periplasm] -> cerivastatin-M1-glucuronide [cytosol] + proton [cytosol]

384. cerivastatin-M23-glucuronide diffusion extracellular to periplasm (CVM23GLUCtex)
   cerivastatin-M23-glucuronide [extracellular space] <-> cerivastatin-M23-glucuronide [periplasm]

385. Glucuronate transport in via proton symport cerivastatin-M23-glucuronide, periplasmatic (CVM23GLUCt2pp)
   cerivastatin-M23-glucuronide [periplasm] + proton [periplasm] -> cerivastatin-M23-glucuronide [cytosol] + proton [cytosol]

386. Cyanate diffusion extracellular to periplasm (CYNTtex)
   Cyanate [extracellular space] <-> Cyanate [periplasm]

387. Cyanate transport via proton symport, periplasmatic (CYNTt2pp)
   Cyanate [periplasm] + proton [periplasm] -> Cyanate [cytosol] + proton [cytosol]

388. Cytidine diffusion extracellular to periplasm (CYTDtex)
   Cytidine [extracellular space] <-> Cytidine [periplasm]

389. cytidine transport in via proton symport, periplasmatic (CYTDt2pp)
   Cytidine [periplasm] + proton [periplasm] -> Cytidine [cytosol] + proton [cytosol]

390. Cytidine Transport in via Sodium Symport, periplasmatic (CYTDt4pp)
   Cytidine [periplasm] + Sodium [periplasm] -> Cytidine [cytosol] + Sodium [cytosol]

391. Clonazepam diffusion extracellular to periplasm (CZPtex)
   Clonazepam [extracellular space] <-> Clonazepam [periplasm]

392. Deaminated Amiodarone Glucuronide (M14) diffusion extracellular to periplasm (DAA_GLCtex)
   Deaminated Amiodarone Glucuronide (M14) [extracellular space] <-> Deaminated Amiodarone Glucuronide (M14) [periplasm]

393. Glucuronate transport in via proton symport Deaminated Amiodarone Glucuronide (M14), periplasmatic (DAA_GLCt2pp)
   Deaminated Amiodarone Glucuronide (M14) [periplasm] + proton [periplasm] -> Deaminated Amiodarone Glucuronide (M14) [cytosol] + proton [cytosol]

394. beta-glucuronidase reaction product export Deaminated Amiodarone (M5), periplasmatic (DAAtepp)
   Deaminated Amiodarone (M5) [cytosol] -> Deaminated Amiodarone (M5) [periplasm]

395. Deaminated Amiodarone (M5) diffusion extracellular to periplasm (DAAtex)
   Deaminated Amiodarone (M5) [extracellular space] <-> Deaminated Amiodarone (M5) [periplasm]

396. 2-deoxyadenosine diffusion extracellular to periplasm (DAD_2tex)
   2-deoxyadenosine [extracellular space] <-> 2-deoxyadenosine [periplasm]

397. deoxyadenosine transport in via proton symport reversible, periplasmatic (DADNt2rpp)
   2-deoxyadenosine [periplasm] + proton [periplasm] <-> 2-deoxyadenosine [cytosol] + proton [cytosol]

398. Diclofenac Acyl Glucuronide diffusion extracellular to periplasm (DCF_GLCtex)
   Diclofenac Acyl Glucuronide [extracellular space] <-> Diclofenac Acyl Glucuronide [periplasm]

399. Glucuronate transport in via proton symport Diclofenac Acyl Glucuronide, periplasmatic (DCF_GLCt2pp)
   Diclofenac Acyl Glucuronide [periplasm] + proton [periplasm] -> Diclofenac Acyl Glucuronide [cytosol] + proton [cytosol]

400. beta-glucuronidase reaction product export Diclofenac, periplasmatic (DCFtepp)
   Diclofenac [cytosol] -> Diclofenac [periplasm]

401. Diclofenac diffusion extracellular to periplasm (DCFtex)
   Diclofenac [extracellular space] <-> Diclofenac [periplasm]

402. deoxycholic acid diffusion extracellular to periplasm (DCHACtex)
   deoxycholic acid [extracellular space] <-> deoxycholic acid [periplasm]

403. Deoxycytidine diffusion extracellular to periplasm (DCYTtex)
   Deoxycytidine [extracellular space] <-> Deoxycytidine [periplasm]

404. deoxycytidine transport in via proton symport reversible, periplasmatic (DCYTt2rpp)
   Deoxycytidine [periplasm] + proton [periplasm] <-> Deoxycytidine [cytosol] + proton [cytosol]

405. Di-N-Desethylamiodarone Glucuronide Conjugate (DDEA_Glc)  diffusion extracellular to periplasm (DDEA_GLCtex)
   Di-N-Desethylamiodarone Glucuronide Conjugate (DDEA_Glc) [extracellular space] <-> Di-N-Desethylamiodarone Glucuronide Conjugate (DDEA_Glc) [periplasm]

406. Glucuronate transport in via proton symport Di-N-Desethylamiodarone Glucuronide Conjugate (DDEA_Glc), periplasmatic (DDEA_GLCt2pp)
   Di-N-Desethylamiodarone Glucuronide Conjugate (DDEA_Glc) [periplasm] + proton [periplasm] -> Di-N-Desethylamiodarone Glucuronide Conjugate (DDEA_Glc) [cytosol] + proton [cytosol]

407. beta-glucuronidase reaction product export Di-N-Desethylamiodarone (DDEA), periplasmatic (DDEAtepp)
   Di-N-Desethylamiodarone (DDEA) [cytosol] -> Di-N-Desethylamiodarone (DDEA) [periplasm]

408. Di-N-Desethylamiodarone (DDEA)  diffusion extracellular to periplasm (DDEAtex)
   Di-N-Desethylamiodarone (DDEA) [extracellular space] <-> Di-N-Desethylamiodarone (DDEA) [periplasm]

409. Desmethylastemozole Glucuronide diffusion extracellular to periplasm (DES_ASTZL_GLCtex)
   Desmethylastemozole Glucuronide [extracellular space] <-> Desmethylastemozole Glucuronide [periplasm]

410. Glucuronate transport in via proton symport Desmethylastemozole Glucuronide, periplasmatic (DES_ASTZL_GLCt2pp)
   Desmethylastemozole Glucuronide [periplasm] + proton [periplasm] -> Desmethylastemozole Glucuronide [cytosol] + proton [cytosol]

411. beta-glucuronidase reaction product export Desmethylastemizole, periplasmatic (DES_ASTZLtepp)
   Desmethylastemizole [cytosol] -> Desmethylastemizole [periplasm]

412. Desmethylastemizole diffusion extracellular to periplasm (DES_ASTZLtex)
   Desmethylastemizole [extracellular space] <-> Desmethylastemizole [periplasm]

413. Gemcitabine diffusion extracellular to periplasm (DFDCYTDtex)
   Gemcitabine [extracellular space] <-> Gemcitabine [periplasm]

414. Cytidine Deaminase (Gemcitabine), periplasmatic (DFDCYTDDepp)
   Gemcitabine + Water + proton -> 2,2-Difluorodeoxyuridine + Ammonium  (periplasm)

415. 2,2-Difluorodeoxyuridine diffusion extracellular to periplasm (DFDURItex)
   2,2-Difluorodeoxyuridine [extracellular space] <-> 2,2-Difluorodeoxyuridine [periplasm]

416. glycochenodeoxycholate diffusion extracellular to periplasm (DGCHOLtex)
   glycochenodeoxycholate [extracellular space] <-> glycochenodeoxycholate [periplasm]

417. Deoxyguanosine diffusion extracellular to periplasm (DGSNtex)
   Deoxyguanosine [extracellular space] <-> Deoxyguanosine [periplasm]

418. deoxyguanosine transport in via proton symport, periplasmatic (DGSNt2pp)
   Deoxyguanosine [periplasm] + proton [periplasm] -> Deoxyguanosine [cytosol] + proton [cytosol]

419. 5,6-Dihydro-5-fluorouracil diffusion extracellular to periplasm (DH5FURAtex)
   5,6-Dihydro-5-fluorouracil [extracellular space] <-> 5,6-Dihydro-5-fluorouracil [periplasm]

420. 5,6-Dihydro 5-Fluoro Uracil Transport via Faciliated Diffusion, periplasmatic (DH5FURAtpp)
   5,6-Dihydro-5-fluorouracil [periplasm] <-> 5,6-Dihydro-5-fluorouracil [cytosol]

421. 2,3-dihydroxicinnamic acid diffusion extracellular to periplasm (DHCINNMtex)
   2,3-dihydroxicinnamic acid [extracellular space] <-> 2,3-dihydroxicinnamic acid [periplasm]

422. 2,3-dihydroxicinnamic acid transport in via proton symport reversible, periplasmatic (DHCINNMt2rpp)
   2,3-dihydroxicinnamic acid [periplasm] + proton [periplasm] <-> 2,3-dihydroxicinnamic acid [cytosol] + proton [cytosol]

423. 3-(2,3-Dihydroxyphenyl)propanoate diffusion extracellular to periplasm (DHPPPNtex)
   3-(2,3-Dihydroxyphenyl)propanoate [extracellular space] <-> 3-(2,3-Dihydroxyphenyl)propanoate [periplasm]

424. 3-(2,3-Dihydroxyphenyl)propanoate transport in via proton symport reversible, periplasmatic (DHPPPNt2rpp)
   3-(2,3-Dihydroxyphenyl)propanoate [periplasm] + proton [periplasm] <-> 3-(2,3-Dihydroxyphenyl)propanoate [cytosol] + proton [cytosol]

425. Digoxin 16-Glucuronide diffusion extracellular to periplasm (DIGOXIN_GLCtex)
   Digoxin 16-Glucuronide [extracellular space] <-> Digoxin 16-Glucuronide [periplasm]

426. Glucuronate transport in via proton symport Digoxin 16-Glucuronide, periplasmatic (DIGOXIN_GLCt2pp)
   Digoxin 16-Glucuronide [periplasm] + proton [periplasm] -> Digoxin 16-Glucuronide [cytosol] + proton [cytosol]

427. beta-glucuronidase reaction product export Digoxin, periplasmatic (DIGOXINtepp)
   Digoxin [cytosol] -> Digoxin [periplasm]

428. Digoxin diffusion extracellular to periplasm (DIGOXINtex)
   Digoxin [extracellular space] <-> Digoxin [periplasm]

429. Deoxyinosine diffusion extracellular to periplasm (DINtex)
   Deoxyinosine [extracellular space] <-> Deoxyinosine [periplasm]

430. deoxyinosine transport in via proton symport, periplasmatic (DINSt2pp)
   Deoxyinosine [periplasm] + proton [periplasm] -> Deoxyinosine [cytosol] + proton [cytosol]

431. Deleobuvir Glucuronide diffusion extracellular to periplasm (DLB_GLCtex)
   Deleobuvir Glucuronide [extracellular space] <-> Deleobuvir Glucuronide [periplasm]

432. Glucuronate transport in via proton symport Deleobuvir Glucuronide, periplasmatic (DLB_GLCt2pp)
   Deleobuvir Glucuronide [periplasm] + proton [periplasm] -> Deleobuvir Glucuronide [cytosol] + proton [cytosol]

433. beta-glucuronidase reaction product export Deleobuvir, periplasmatic (DLBtepp)
   Deleobuvir [cytosol] -> Deleobuvir [periplasm]

434. Deleobuvir diffusion extracellular to periplasm (DLBtex)
   Deleobuvir [extracellular space] <-> Deleobuvir [periplasm]

435. Dimethylamine diffusion extracellular to periplasm (DMAtex)
   Dimethylamine [extracellular space] <-> Dimethylamine [periplasm]

436. Dimethylamine transport via proton symport, reversible, periplasmatic (DMAt2rpp)
   Dimethylamine [periplasm] + proton [periplasm] <-> Dimethylamine [cytosol] + proton [cytosol]

437. Dimethyl sulfoxide diffusion extracellular to periplasm (DMSOtex)
   Dimethyl sulfoxide [extracellular space] <-> Dimethyl sulfoxide [periplasm]

438. Dimethyl sulfide diffusion extracellular to periplasm (DMStex)
   Dimethyl sulfide [extracellular space] <-> Dimethyl sulfide [periplasm]

439. beta-glucuronidase reaction product export 5-O-Desmethyl Donepezil, periplasmatic (DNPZ_5DEStepp)
   5-O-Desmethyl Donepezil [cytosol] -> 5-O-Desmethyl Donepezil [periplasm]

440. 5-O-Desmethyl Donepezil diffusion extracellular to periplasm (DNPZ_5DEStex)
   5-O-Desmethyl Donepezil [extracellular space] <-> 5-O-Desmethyl Donepezil [periplasm]

441. beta-glucuronidase reaction product export 6-O-Desmethyldonepezil, periplasmatic (DNPZ_6DEStepp)
   6-O-Desmethyldonepezil [cytosol] -> 6-O-Desmethyldonepezil [periplasm]

442. 6-O-Desmethyldonepezil diffusion extracellular to periplasm (DNPZ_6DEStex)
   6-O-Desmethyldonepezil [extracellular space] <-> 6-O-Desmethyldonepezil [periplasm]

443. Donepezil Metabolite M11 diffusion extracellular to periplasm (DNPZ_M11tex)
   Donepezil Metabolite M11 [extracellular space] <-> Donepezil Metabolite M11 [periplasm]

444. Glucuronate transport in via proton symport Donepezil Metabolite M11, periplasmatic (DNPZ_M11t2pp)
   Donepezil Metabolite M11 [periplasm] + proton [periplasm] -> Donepezil Metabolite M11 [cytosol] + proton [cytosol]

445. Donepezil Metabolite M12 diffusion extracellular to periplasm (DNPZ_M12tex)
   Donepezil Metabolite M12 [extracellular space] <-> Donepezil Metabolite M12 [periplasm]

446. Glucuronate transport in via proton symport Donepezil Metabolite M12, periplasmatic (DNPZ_M12t2pp)
   Donepezil Metabolite M12 [periplasm] + proton [periplasm] -> Donepezil Metabolite M12 [cytosol] + proton [cytosol]

447. Donepezil Metabolite M13 diffusion extracellular to periplasm (DNPZ_M13tex)
   Donepezil Metabolite M13 [extracellular space] <-> Donepezil Metabolite M13 [periplasm]

448. Glucuronate transport in via proton symport Donepezil Metabolite M13, periplasmatic (DNPZ_M13t2pp)
   Donepezil Metabolite M13 [periplasm] + proton [periplasm] -> Donepezil Metabolite M13 [cytosol] + proton [cytosol]

449. Donepezil Metabolite M14 diffusion extracellular to periplasm (DNPZ_M14tex)
   Donepezil Metabolite M14 [extracellular space] <-> Donepezil Metabolite M14 [periplasm]

450. Glucuronate transport in via proton symport Donepezil Metabolite M14, periplasmatic (DNPZ_M14t2pp)
   Donepezil Metabolite M14 [periplasm] + proton [periplasm] -> Donepezil Metabolite M14 [cytosol] + proton [cytosol]

451. beta-glucuronidase reaction product export Donepezil Metabolite M9, periplasmatic (DNPZ_M9tepp)
   Donepezil Metabolite M9 [cytosol] -> Donepezil Metabolite M9 [periplasm]

452. Donepezil Metabolite M9 diffusion extracellular to periplasm (DNPZ_M9tex)
   Donepezil Metabolite M9 [extracellular space] <-> Donepezil Metabolite M9 [periplasm]

453. Etravarine Dihydroxylated Glucuronide diffusion extracellular to periplasm (DOH_ETR_GLCtex)
   Etravarine Dihydroxylated Glucuronide [extracellular space] <-> Etravarine Dihydroxylated Glucuronide [periplasm]

454. Glucuronate transport in via proton symport Etravarine Dihydroxylated Glucuronide, periplasmatic (DOH_ETR_GLCt2pp)
   Etravarine Dihydroxylated Glucuronide [periplasm] + proton [periplasm] -> Etravarine Dihydroxylated Glucuronide [cytosol] + proton [cytosol]

455. beta-glucuronidase reaction product export Etravarine Dihydroxylated (M4  M5  M6), periplasmatic (DOH_ETRtepp)
   Etravarine Dihydroxylated (M4, M5, M6) [cytosol] -> Etravarine Dihydroxylated (M4, M5, M6) [periplasm]

456. Etravarine Dihydroxylated (M4, M5, M6) diffusion extracellular to periplasm (DOH_ETRtex)
   Etravarine Dihydroxylated (M4, M5, M6) [extracellular space] <-> Etravarine Dihydroxylated (M4, M5, M6) [periplasm]

457. Dihydroxyvoriconazole Glucuronide diffusion extracellular to periplasm (DOH_VCZ_GLCtex)
   Dihydroxyvoriconazole Glucuronide [extracellular space] <-> Dihydroxyvoriconazole Glucuronide [periplasm]

458. Glucuronate transport in via proton symport Dihydroxyvoriconazole Glucuronide, periplasmatic (DOH_VCZ_GLCt2pp)
   Dihydroxyvoriconazole Glucuronide [periplasm] + proton [periplasm] -> Dihydroxyvoriconazole Glucuronide [cytosol] + proton [cytosol]

459. beta-glucuronidase reaction product export Dihydroxyvoriconazole, periplasmatic (DOH_VCZtepp)
   Dihydroxyvoriconazole [cytosol] -> Dihydroxyvoriconazole [periplasm]

460. Dihydroxyvoriconazole diffusion extracellular to periplasm (DOH_VCZtex)
   Dihydroxyvoriconazole [extracellular space] <-> Dihydroxyvoriconazole [periplasm]

461. 2-deoxy-D-ribose diffusion extracellular to periplasm (DRIBtex)
   2-deoxy-D-ribose [extracellular space] <-> 2-deoxy-D-ribose [periplasm]

462. Deoxyribose transport via ABC system, periplasmatic (DRIBabcpp)
   ATP [cytosol] + 2-deoxy-D-ribose [periplasm] + Water [cytosol] -> ADP [cytosol] + 2-deoxy-D-ribose [cytosol] + proton [cytosol] + hydrogenphosphate [cytosol]

463. Deoxyuridine diffusion extracellular to periplasm (DURItex)
   Deoxyuridine [extracellular space] <-> Deoxyuridine [periplasm]

464. deoxyuridine transport in via proton symport, periplasmatic (DURIt2pp)
   Deoxyuridine [periplasm] + proton [periplasm] -> Deoxyuridine [cytosol] + proton [cytosol]

465. Dextrorphan O-Glucuronide diffusion extracellular to periplasm (DXO_GLCtex)
   Dextrorphan O-Glucuronide [extracellular space] <-> Dextrorphan O-Glucuronide [periplasm]

466. Glucuronate transport in via proton symport Dextrorphan O-Glucuronide, periplasmatic (DXO_GLCt2pp)
   Dextrorphan O-Glucuronide [periplasm] + proton [periplasm] -> Dextrorphan O-Glucuronide [cytosol] + proton [cytosol]

467. beta-glucuronidase reaction product export Dextrorphan, periplasmatic (DXOtepp)
   Dextrorphan [cytosol] -> Dextrorphan [periplasm]

468. Dextrorphan diffusion extracellular to periplasm (DXOtex)
   Dextrorphan [extracellular space] <-> Dextrorphan [periplasm]

469. Efavirenz Glucuronide diffusion extracellular to periplasm (EFV_GLCtex)
   Efavirenz Glucuronide [extracellular space] <-> Efavirenz Glucuronide [periplasm]

470. Glucuronate transport in via proton symport Efavirenz Glucuronide, periplasmatic (EFV_GLCt2pp)
   Efavirenz Glucuronide [periplasm] + proton [periplasm] -> Efavirenz Glucuronide [cytosol] + proton [cytosol]

471. beta-glucuronidase reaction product export Efavirenz, periplasmatic (EFVtepp)
   Efavirenz [cytosol] -> Efavirenz [periplasm]

472. Efavirenz diffusion extracellular to periplasm (EFVtex)
   Efavirenz [extracellular space] <-> Efavirenz [periplasm]

473. Eltrombopag Glucuronide (M2) diffusion extracellular to periplasm (ELTR_GLCtex)
   Eltrombopag Glucuronide (M2) [extracellular space] <-> Eltrombopag Glucuronide (M2) [periplasm]

474. Glucuronate transport in via proton symport Eltrombopag Glucuronide (M2), periplasmatic (ELTR_GLCt2pp)
   Eltrombopag Glucuronide (M2) [periplasm] + proton [periplasm] -> Eltrombopag Glucuronide (M2) [cytosol] + proton [cytosol]

475. Eltrombopag M3 (Glucuronide Conjugate) diffusion extracellular to periplasm (ELTR_M3tex)
   Eltrombopag M3 (Glucuronide Conjugate) [extracellular space] <-> Eltrombopag M3 (Glucuronide Conjugate) [periplasm]

476. Glucuronate transport in via proton symport Eltrombopag M3 (Glucuronide Conjugate), periplasmatic (ELTR_M3t2pp)
   Eltrombopag M3 (Glucuronide Conjugate) [periplasm] + proton [periplasm] -> Eltrombopag M3 (Glucuronide Conjugate) [cytosol] + proton [cytosol]

477. Eltrombopag M4 (Glucuronide Conjugate) diffusion extracellular to periplasm (ELTR_M4tex)
   Eltrombopag M4 (Glucuronide Conjugate) [extracellular space] <-> Eltrombopag M4 (Glucuronide Conjugate) [periplasm]

478. Glucuronate transport in via proton symport Eltrombopag M4 (Glucuronide Conjugate), periplasmatic (ELTR_M4t2pp)
   Eltrombopag M4 (Glucuronide Conjugate) [periplasm] + proton [periplasm] -> Eltrombopag M4 (Glucuronide Conjugate) [cytosol] + proton [cytosol]

479. beta-glucuronidase reaction product export Eltrombopag, periplasmatic (ELTRtepp)
   Eltrombopag [cytosol] -> Eltrombopag [periplasm]

480. Eltrombopag diffusion extracellular to periplasm (ELTRtex)
   Eltrombopag [extracellular space] <-> Eltrombopag [periplasm]

481. 17beta-estradiol 3-glucosiduronic acid diffusion extracellular to periplasm (ESTRADIOLGLCtex)
   17beta-estradiol 3-glucosiduronic acid [extracellular space] <-> 17beta-estradiol 3-glucosiduronic acid [periplasm]

482. Glucuronate transport in via proton symport estradiol-17-glucuronide, periplasmatic (ESTRADIOLGLCt2ipp)
   17beta-estradiol 3-glucosiduronic acid [periplasm] + proton [periplasm] -> 17beta-estradiol 3-glucosiduronic acid [cytosol] + proton [cytosol]

483. beta-glucuronidase reaction product export estradiol, periplasmatic (ESTRADIOLtepp)
   Estradiol c [cytosol] -> Estradiol c [periplasm]

484. estradiol diffusion extracellular to periplasm (ESTRADIOLtex)
   Estradiol c [extracellular space] <-> Estradiol c [periplasm]

485. 16-Glucuronide-estriol diffusion extracellular to periplasm (ESTRIOLGLCtex)
   16-Glucuronide-estriol [extracellular space] <-> 16-Glucuronide-estriol [periplasm]

486. Glucuronate transport in via proton symport estriol-16-glucuronide, periplasmatic (ESTRIOLGLCt2pp)
   16-Glucuronide-estriol [periplasm] + proton [periplasm] -> 16-Glucuronide-estriol [cytosol] + proton [cytosol]

487. beta-glucuronidase reaction product export estriol, periplasmatic (ESTRIOLtepp)
   Estriol c [cytosol] -> Estriol c [periplasm]

488. estriol diffusion extracellular to periplasm (ESTRIOLtex)
   Estriol c [extracellular space] <-> Estriol c [periplasm]

489. estrone 3-glucosiduronic acid diffusion extracellular to periplasm (ESTRONEGLCtex)
   estrone 3-glucosiduronic acid [extracellular space] <-> estrone 3-glucosiduronic acid [periplasm]

490. Glucuronate transport in via proton symport Estrone-3-glucuronide, periplasmatic (ESTRONEGLCt2pp)
   estrone 3-glucosiduronic acid [periplasm] + proton [periplasm] -> estrone 3-glucosiduronic acid [cytosol] + proton [cytosol]

491. estrone diffusion extracellular to periplasm (ESTRONEtex)
   Estrone cytosol [extracellular space] <-> Estrone cytosol [periplasm]

492. beta-glucuronidase reaction product export estrone, periplasmatic (ESTRONEtpp)
   Estrone cytosol [cytosol] -> Estrone cytosol [periplasm]

493. ethanesulfonate diffusion extracellular to periplasm (ETHSO3tex)
   ethanesulfonate [extracellular space] <-> ethanesulfonate [periplasm]

494. ethanesulfonate transport via ABC system, periplasmatic (ETHSO3abcpp)
   ATP [cytosol] + ethanesulfonate [periplasm] + Water [cytosol] -> ADP [cytosol] + ethanesulfonate [cytosol] + proton [cytosol] + hydrogenphosphate [cytosol]

495. ethanol diffusion extracellular to periplasm (ETOHtex)
   Ethanol [extracellular space] <-> Ethanol [periplasm]

496. ethanol reversible transport via proton symport, periplasmatic (ETOHt2rpp)
   Ethanol [periplasm] + proton [periplasm] <-> Ethanol [cytosol] + proton [cytosol]

497. Ezetimibe Glucuronide diffusion extracellular to periplasm (EZTMB_GLCtex)
   Ezetimibe Glucuronide [extracellular space] <-> Ezetimibe Glucuronide [periplasm]

498. Glucuronate transport in via proton symport Ezetimibe Glucuronide, periplasmatic (EZTMB_GLCt2pp)
   Ezetimibe Glucuronide [periplasm] + proton [periplasm] -> Ezetimibe Glucuronide [cytosol] + proton [cytosol]

499. beta-glucuronidase reaction product export Ezetimibe, periplasmatic (EZTMBtepp)
   Ezetimibe [cytosol] -> Ezetimibe [periplasm]

500. Ezetimibe diffusion extracellular to periplasm (EZTMBtex)
   Ezetimibe [extracellular space] <-> Ezetimibe [periplasm]

501. formaldehyde diffusion extracellular to periplasm (FALDtex)
   formaldehyde [extracellular space] <-> formaldehyde [periplasm]

502. Free Diffusion, periplasmatic (r1421pp)
   formaldehyde [periplasm] <-> formaldehyde [cytosol]

503. 5-Fluorocytosine diffusion extracellular to periplasm (FCSNtex)
   5-Fluorocytosine [extracellular space] <-> 5-Fluorocytosine [periplasm]

504. 5-fluorocytosine transport via Faciliated Diffusion, periplasmatic (FCSNtpp)
   5-Fluorocytosine [periplasm] <-> 5-Fluorocytosine [cytosol]

505. Fe2+ diffusion extracellular to periplasm (FE2tex)
   Fe2+ [extracellular space] <-> Fe2+ [periplasm]

506. iron (II) transport via ABC system, periplasmatic (FE2abcpp)
   ATP [cytosol] + Fe2+ [periplasm] + Water [cytosol] -> ADP [cytosol] + Fe2+ [cytosol] + proton [cytosol] + hydrogenphosphate [cytosol]

507. Fe3+ diffusion extracellular to periplasm (FE3tex)
   Fe3+ [extracellular space] <-> Fe3+ [periplasm]

508. iron (III) transport via ABC system, periplasmatic (FE3abcpp), EC 3.6.3.30
   ATP [cytosol] + Fe3+ [periplasm] + Water [cytosol] -> ADP [cytosol] + Fe3+ [cytosol] + proton [cytosol] + hydrogenphosphate [cytosol]

509. iron III transport, periplasmatic (FE3t4pp)
   Fe3+ [periplasm] -> Fe3+ [cytosol]

510. Ferrichrome diffusion extracellular to periplasm (FECRMtex)
   Ferrichrome [extracellular space] <-> Ferrichrome [periplasm]

511. Ferrichrome transport via ABC module, periplasmatic (FECRMabcpp), EC 3.6.3.34
   ATP [cytosol] + Ferrichrome [periplasm] + Water [cytosol] -> ADP [cytosol] + Ferrichrome [cytosol] + proton [cytosol] + hydrogenphosphate [cytosol]

512. Folate secretion, periplasmatic (FOLtepp)
   Folate [cytosol] -> Folate [periplasm]

513. Folate diffusion extracellular to periplasm (FOLtex)
   Folate [extracellular space] <-> Folate [periplasm]

514. Formate diffusion extracellular to periplasm (FORtex)
   Formate [extracellular space] <-> Formate [periplasm]

515. formate transport in via proton symport, periplasmatic (FORt2rpp)
   Formate [periplasm] + proton [periplasm] <-> Formate [cytosol] + proton [cytosol]

516. D-Fructuronate diffusion extracellular to periplasm (FRUURtex)
   D-Fructuronate [extracellular space] <-> D-Fructuronate [periplasm]

517. D-fructuronate transport via proton symport, reversible, periplasmatic (FRUURt2rpp)
   D-Fructuronate [periplasm] + proton [periplasm] <-> D-Fructuronate [cytosol] + proton [cytosol]

518. D-Fructose diffusion extracellular to periplasm (FRUtex)
   D-Fructose [extracellular space] <-> D-Fructose [periplasm]

519. D-fructose transport via PEP:Pyr PTS, periplasmatic (FRUptspp)
   D-Fructose [periplasm] + Phosphoenolpyruvate [cytosol] -> D-Fructose 1-phosphate [cytosol] + Pyruvate [cytosol]

520. L-Fucose 1-phosphate diffusion extracellular to periplasm (FUC1P_Ltex)
   L-Fucose 1-phosphate [extracellular space] <-> L-Fucose 1-phosphate [periplasm]

521. Fucose 1-phosphate transport via phosphate antiport, periplasmatic (F1PPtpp)
   L-Fucose 1-phosphate [periplasm] + 2 hydrogenphosphate [cytosol] <-> L-Fucose 1-phosphate [cytosol] + 2 hydrogenphosphate [periplasm]

522. Fumarate diffusion extracellular to periplasm (FUMtex)
   Fumarate [extracellular space] <-> Fumarate [periplasm]

523. Fumarate transport via proton symport (2 H), periplasmatic (FUMt2_2pp)
   Fumarate [periplasm] + 2 proton [periplasm] -> Fumarate [cytosol] + 2 proton [cytosol]

524. Fumarate transport via diffusion, periplasmatic (FUMtpp)
   Fumarate [cytosol] <-> Fumarate [periplasm]

525. fumarate irreversible transport via symport, periplasmatic (FUMt2pp)
   Fumarate [periplasm] + proton [periplasm] -> Fumarate [cytosol] + proton [cytosol]

526. fluvstatin-glucuronide diffusion extracellular to periplasm (FVSGLUCtex)
   fluvstatin-glucuronide [extracellular space] <-> fluvstatin-glucuronide [periplasm]

527. Glucuronate transport in via proton symport fluvstatin-glucuronide, periplasmatic (FVSGLUCt2pp)
   fluvstatin-glucuronide [periplasm] + proton [periplasm] -> fluvstatin-glucuronide [cytosol] + proton [cytosol]

528. des-isopropyl-dihydro-fluvastatin-tetranor-glucuronide diffusion extracellular to periplasm (FVSTETGLUtex)
   des-isopropyl-dihydro-fluvastatin-tetranor-glucuronide [extracellular space] <-> des-isopropyl-dihydro-fluvastatin-tetranor-glucuronide [periplasm]

529. Glucuronate transport in via proton symport des-isopropyl-dihydro-fluvastatin-tetranor-glucuronide, periplasmatic (FVSTETGLUt2pp)
   des-isopropyl-dihydro-fluvastatin-tetranor-glucuronide [periplasm] + proton [periplasm] -> des-isopropyl-dihydro-fluvastatin-tetranor-glucuronide [cytosol] + proton [cytosol]

530. beta-glucuronidase reaction product export des-isopropyl-dihydro-fluvastatin-tetranor, periplasmatic (FVSTETtepp)
   des-isopropyl-dihydro-fluvastatin-tetranor [cytosol] -> des-isopropyl-dihydro-fluvastatin-tetranor [periplasm]

531. des-isopropyl-dihydro-fluvastatin-tetranor diffusion extracellular to periplasm (FVSTETtex)
   des-isopropyl-dihydro-fluvastatin-tetranor [extracellular space] <-> des-isopropyl-dihydro-fluvastatin-tetranor [periplasm]

532. beta-glucuronidase reaction product export fluvastatin, periplasmatic (FVStepp)
   fluvastatin [cytosol] -> fluvastatin [periplasm]

533. fluvastatin diffusion extracellular to periplasm (FVStex)
   fluvastatin [extracellular space] <-> fluvastatin [periplasm]

534. D-Glucose 6-phosphate diffusion extracellular to periplasm (G6Ptex)
   D-Glucose 6-phosphate [extracellular space] <-> D-Glucose 6-phosphate [periplasm]

535. Glucose-6-phosphate transport via phosphate antiport, periplasmatic (G6Pt6_2pp)
   D-Glucose 6-phosphate [periplasm] + 2 hydrogenphosphate [cytosol] -> D-Glucose 6-phosphate [cytosol] + 2 hydrogenphosphate [periplasm]

536. D-Galactonate diffusion extracellular to periplasm (GALCTN_Dtex)
   D-Galactonate [extracellular space] <-> D-Galactonate [periplasm]

537. D-galactonate transport via proton symport, reversible, periplasmatic (GALCTNt2rpp)
   D-Galactonate [periplasm] + proton [periplasm] <-> D-Galactonate [cytosol] + proton [cytosol]

538. D-Galactarate diffusion extracellular to periplasm (GALCT_Dtex)
   D-Galactarate [extracellular space] <-> D-Galactarate [periplasm]

539. galactarate transport in via proton symport, periplasmatic (GALACtpp)
   D-Galactarate [periplasm] + proton [periplasm] <-> D-Galactarate [cytosol] + proton [cytosol]

540. galactitol diffusion extracellular to periplasm (GALTtex)
   galactitol [extracellular space] <-> galactitol [periplasm]

541. Galactitol transport via PEP:Pyr PTS, periplasmatic (GALTptspp)
   galactitol [periplasm] + Phosphoenolpyruvate [cytosol] -> Galactitol 1-phosphate [cytosol] + Pyruvate [cytosol]

542. galacturonate transport in via proton symport, periplasmatic (GALURt2rpp)
   D-Galacturonate [cytosol] + proton [cytosol] <-> D-Galacturonate [periplasm] + proton [periplasm]

543. D-Galacturonate diffusion extracellular to periplasm (GALURtex)
   D-Galacturonate [extracellular space] <-> D-Galacturonate [periplasm]

544. D-Galactose diffusion extracellular to periplasm (GALtex)
   D-Galactose [extracellular space] <-> D-Galactose [periplasm]

545. D-galactose transport via ABC system, periplasmatic (GALabcpp), EC 3.6.3.17
   ATP [cytosol] + D-Galactose [periplasm] + Water [cytosol] -> ADP [cytosol] + D-Galactose [cytosol] + proton [cytosol] + hydrogenphosphate [cytosol]

546. Galactose Transport (Uniport), periplasmatic (GALt1rpp)
   D-Galactose [periplasm] <-> D-Galactose [cytosol]

547. D-Galactose Transport via Proton Symport, periplasmatic (GALt2_2ipp)
   D-Galactose [periplasm] + 2 proton [periplasm] -> D-Galactose [cytosol] + 2 proton [cytosol]

548. D-Glucosamine diffusion extracellular to periplasm (GAMtex)
   D-Glucosamine [extracellular space] <-> D-Glucosamine [periplasm]

549. D-glucosamine transport via PEP:Pyr PTS, periplasmatic (GAMptspp)
   D-Glucosamine [periplasm] + Phosphoenolpyruvate [cytosol] -> D-Glucosamine 6-phosphate [cytosol] + Pyruvate [cytosol]

550. gamma-butyrobetaine transport, periplasmatic (GBBTNtpp)
   gamma-butyrobetaine [cytosol] -> gamma-butyrobetaine [periplasm]

551. Glycocholate diffusion extracellular to periplasm (GCHOLAtex)
   glycocholate [extracellular space] <-> glycocholate [periplasm]

552. glucuronide-conjugate of 3-methoxy-acetaminophen diffusion extracellular to periplasm (GLC3MEACPtex)
   glucuronide-conjugate of 3-methoxy-acetaminophen [extracellular space] <-> glucuronide-conjugate of 3-methoxy-acetaminophen [periplasm]

553. Glucuronate transport in via proton symport glucuronide-conjugate of 3-methoxy-acetaminophen, periplasmatic (GLC3MEACPt2pp)
   glucuronide-conjugate of 3-methoxy-acetaminophen [periplasm] + proton [periplasm] -> glucuronide-conjugate of 3-methoxy-acetaminophen [cytosol] + proton [cytosol]

554. D-gluconate diffusion extracellular to periplasm (GLCNtex)
   D-gluconate [extracellular space] <-> D-gluconate [periplasm]

555. D-gluconate transport via proton symport, reversible, periplasmatic (GLCNt2rpp)
   D-gluconate [periplasm] + proton [periplasm] <-> D-gluconate [cytosol] + proton [cytosol]

556. D-glucarate(2-) diffusion extracellular to periplasm (GLCRtex)
   D-glucarate(2-) [extracellular space] <-> D-glucarate(2-) [periplasm]

557. glucarate transport in via proton symport, periplasmatic (GLCRt2pp)
   D-glucarate(2-) [periplasm] + proton [periplasm] <-> D-glucarate(2-) [cytosol] + proton [cytosol]

558. D-glucuronate diffusion extracellular to periplasm (GLCURtex)
   D-glucuronate [extracellular space] <-> D-glucuronate [periplasm]

559. glucuronate transport in via proton symport, periplasmatic (GLCURt2rpp)
   D-glucuronate [periplasm] + proton [periplasm] <-> D-glucuronate [cytosol] + proton [cytosol]

560. D-glucose diffusion extracellular to periplasm (GLC_Dtex)
   D-glucose [extracellular space] <-> D-glucose [periplasm]

561. D-glucose transport via ABC system, periplasmatic (GLCabcpp), EC 3.6.3.17
   ATP [cytosol] + D-glucose [periplasm] + Water [cytosol] -> ADP [cytosol] + D-glucose [cytosol] + proton [cytosol] + hydrogenphosphate [cytosol]

562. D-glucose transport via PEP:Pyr PTS, periplasmatic (GLCptspp)
   D-glucose [periplasm] + Phosphoenolpyruvate [cytosol] -> D-Glucose 6-phosphate [cytosol] + Pyruvate [cytosol]

563. L-glutamine diffusion extracellular to periplasm (GLN_Ltex)
   L-glutamine [extracellular space] <-> L-glutamine [periplasm]

564. L-glutamine transport via ABC system, periplasmatic (GLNabcpp), EC 3.6.3.21
   ATP [cytosol] + L-glutamine [periplasm] + Water [cytosol] -> ADP [cytosol] + L-glutamine [cytosol] + proton [cytosol] + hydrogenphosphate [cytosol]

565. L-glutamine reversible transport via proton symport, periplasmatic (GLNt2rpp)
   L-glutamine [periplasm] + proton [periplasm] <-> L-glutamine [cytosol] + proton [cytosol]

566. Galantamine Glucuronide diffusion extracellular to periplasm (GLTMN_GLCtex)
   Galantamine Glucuronide [extracellular space] <-> Galantamine Glucuronide [periplasm]

567. Glucuronate transport in via proton symport Galantamine Glucuronide, periplasmatic (GLTMN_GLCt2pp)
   Galantamine Glucuronide [periplasm] + proton [periplasm] -> Galantamine Glucuronide [cytosol] + proton [cytosol]

568. beta-glucuronidase reaction product export Galantamine, periplasmatic (GLTMNtepp)
   Galantamine [cytosol] -> Galantamine [periplasm]

569. Galantamine diffusion extracellular to periplasm (GLTMNtex)
   Galantamine [extracellular space] <-> Galantamine [periplasm]

570. L-glutamate diffusion extracellular to periplasm (GLU_Ltex)
   L-glutamate [extracellular space] <-> L-glutamate [periplasm]

571. L-glutamate transport via ABC system, periplasmatic (GLUabcpp), EC 3.6.3.21
   ATP [cytosol] + L-glutamate [periplasm] + Water [cytosol] -> ADP [cytosol] + L-glutamate [cytosol] + proton [cytosol] + hydrogenphosphate [cytosol]

572. L-glutamate transport in via proton symport, periplasmatic (GLUt2pp)
   L-glutamate [periplasm] + proton [periplasm] -> L-glutamate [cytosol] + proton [cytosol]

573. Major Facilitator (Mfs) Tcdb:2.A.18.6.3, periplasmatic (r1144pp)
   L-glutamate [periplasm] + Sodium [periplasm] -> L-glutamate [cytosol] + Sodium [cytosol]

574. Glycyl-L-asparagine diffusion extracellular to periplasm (GLYASNtex)
   Glycyl-L-asparagine [extracellular space] <-> Glycyl-L-asparagine [periplasm]

575. Glycyl-L-asparagine transport via ABC system, periplasmatic (GLYASNabcpp)
   ATP [cytosol] + Glycyl-L-asparagine [periplasm] + Water [cytosol] -> ADP [cytosol] + Glycyl-L-asparagine [cytosol] + proton [cytosol] + hydrogenphosphate [cytosol]

576. Glycyl-L-aspartate diffusion extracellular to periplasm (GLYASPtex)
   Glycyl-L-aspartate [extracellular space] <-> Glycyl-L-aspartate [periplasm]

577. Glycyl-L-aspartate transport via ABC system, periplasmatic (GLYASPabcpp)
   ATP [cytosol] + Glycyl-L-aspartate [periplasm] + Water [cytosol] -> ADP [cytosol] + Glycyl-L-aspartate [cytosol] + proton [cytosol] + hydrogenphosphate [cytosol]

578. glycine betaine diffusion extracellular to periplasm (GLYBtex)
   glycine betaine [extracellular space] <-> glycine betaine [periplasm]

579. Glycine betaine transport via ABC system, periplasmatic (GLYBabcpp)
   ATP [cytosol] + glycine betaine [periplasm] + Water [cytosol] -> ADP [cytosol] + glycine betaine [cytosol] + proton [cytosol] + hydrogenphosphate [cytosol]